Pathway: Nitrogen metabolism - Paenibacillus polymyxa M1
KEGG pathway ppo00910
Organism: Paenibacillus polymyxa M1 (Prokaryotes > Bacteria > Bacilli > Paenibacillus)
Projected from a reference pathway through KEGG orthologs, so not all of it need apply to this organism.
Class: Metabolism > Energy metabolism

The biological process of the nitrogen cycle is a complex interplay among different microorganisms catalyzing different reactions, where nitrogen is found in various oxidation states ranging from +5 in nitrate to -3 in ammonia. The core nitrogen cycle involves four reduction pathways and two oxidation pathways. Nitrogen fixation is the process of reducing atmospheric molecular nitrogen to ammonia, a biologically useful reduced form incorporated into amino acids and other vital compounds. The ability of fixing atmospheric nitrogen by the nitrogenase enzyme complex is present in restricted prokaryotes (diazotrophs). The other reduction pathways are assimilatory nitrate reduction and dissimilatory nitrate reduction both for conversion to ammonia, and denitrification. Denitrification is a respiration in which nitrate or nitrite is reduced as a terminal electron acceptor under low oxygen or anoxic conditions, producing gaseous nitrogen compounds (N2, NO and N2O) to the atmosphere. The two oxidation pathways are nitrification and anaerobic ammonium oxidation (anammox). Nitrification is the oxidation of ammonia (NH3) with oxygen into nitrite followed by the oxidation of nitrite into nitrate. The first step is performed by ammonia-oxidizing microorganisms (e.g., Nitrosomonas and Nitrosococcus) and the second step by nitrite-oxidizing microorganisms (e.g., Nitrobacter). Anammox is a biochemical process of oxidizing ammonium (NH4+) into dinitrogen gas (N2) using nitrite as an electron acceptor. It occurs in the anammoxosome, a membrane bound compartment inside the cytoplasm, of anammox bacteria (e.g., Planctomycetes).

Assimilatory nitrate reduction, nitrate => ammonia (module M00531, complete in this genome)
1) Nitrate <=> Nitrite. Nitrite + Acceptor + H2O <=> Nitrate + Reduced acceptor (R00798, EC 1.7.99.-). Catalysed by nitrate reductase / nitrite oxidoreductase, alpha subunit: narG (PPM_3624); nitrate reductase / nitrite oxidoreductase, beta subunit: narH (PPM_3623); assimilatory nitrate reductase catalytic subunit: nasC (PPM_3190); nitrate reductase gamma subunit: narI (PPM_3621).
2) Nitrite => Ammonia. Ammonia + 2 H2O + 6 Oxidized ferredoxin <=> Nitrite + 6 Reduced ferredoxin + 6 H+ (R00790, EC 1.7.7.1). Catalysed by ferredoxin-nitrite reductase: nirA (PPM_4515). Alternatively: Ammonia + 3 NAD+ + 2 H2O <=> Nitrite + 3 NADH + 3 H+ (R00787, EC 1.7.1.4). Catalysed by nitrite reductase [NAD(P)H] small subunit: nasE1 (PPM_0634), nasE3 (PPM_3186); nitrite reductase [NAD(P)H] large subunit: nasB (PPM_0633), nasD1 (PPM_3187), nasD3 (PPM_3191). Alternatively: Ammonia + 3 NADP+ + 2 H2O <=> Nitrite + 3 NADPH + 3 H+ (R00789, EC 1.7.1.4). Catalysed by nitrite reductase [NAD(P)H] small subunit: nasE1, nasE3; nitrite reductase [NAD(P)H] large subunit: nasB, nasD1, nasD3.

Further reactions
Nitrate => Nitrite. Nitrate + Hydroquinone <=> Nitrite + Quinone + H2O (R09497, EC 1.7.5.1). Catalysed by nitrate reductase / nitrite oxidoreductase, alpha subunit: narG; nitrate reductase / nitrite oxidoreductase, beta subunit: narH; nitrate reductase gamma subunit: narI.
Ammonia => L-Glutamine. ATP + L-Glutamate + Ammonia <=> ADP + Orthophosphate + L-Glutamine (R00253, EC 6.3.1.2). Catalysed by glutamine synthetase: glnA1 (PPM_1391), glnA3 (PPM_2801).
L-Glutamine => L-Glutamate. 2 L-Glutamate + 2 Oxidized ferredoxin <=> L-Glutamine + 2-Oxoglutarate + 2 Reduced ferredoxin + 2 H+ (R00021, EC 1.4.7.1). Catalysed by glutamate synthase (ferredoxin): gltA (PPM_1088).
L-Glutamate <=> Ammonia. L-Glutamate + NADP+ + H2O <=> 2-Oxoglutarate + Ammonia + NADPH + H+ (R00248, EC 1.4.1.13, 1.4.1.4). Catalysed by glutamate dehydrogenase (NADP+): gdhA (PPM_3663); glutamate synthase (NADPH) large chain: gltA; glutamate synthase (NADPH) small chain: gltB (PPM_2592).
L-Glutamine => L-Glutamate. 2 L-Glutamate + NADP+ <=> L-Glutamine + 2-Oxoglutarate + NADPH + H+ (R00114, EC 1.4.1.13). Catalysed by glutamate synthase (NADPH) large chain: gltA; glutamate synthase (NADPH) small chain: gltB.
CO2 => HCO3-. HCO3- + H+ <=> CO2 + H2O (R10092, EC 4.2.1.1). Catalysed by carbonic anhydrase: ytiB (PPM_2823); carbonic anhydrase: cah1 (PPM_0307); carbonic anhydrase: caiE (PPM_2917).
Hydroxylamine => Ammonia. Ammonia + NAD+ + H2O <=> Hydroxylamine + NADH + H+ (R00143, EC 1.7.99.1). Catalysed by hydroxylamine reductase: hcp (PPM_1024).
2-Nitropropane => Nitrite. Ethylnitronate + Oxygen + Reduced FMN <=> Acetaldehyde + Nitrite + FMN + H2O (R00025, EC 1.13.12.16). Catalysed by nitronate monooxygenase: npd (PPM_2348).

Other genes on the map
nasA (PPM_3192): nitrate transporter [K02575]
narK (PPM_3617): Nitrite extrusion protein Nitrite facilitator [K02575]

Modules complete in this genome
Assimilatory nitrate reduction, nitrate => ammonia (M00531)
